D-Glutamine and D-glutamate metabolism in Blastomonas sp. CACIA14H2
Subsystem of 1419876.0 (lanl/friendlyNets), a genome-scale metabolic model of Blastomonas sp. CACIA14H2. It holds 3 reactions and 3 genes.
The model file names no subsystems; reactions are grouped by the subsystem or pathway that their identifiers have in BiGG, VMH, KEGG or MetaCyc, so a group may be only a fragment of its pathway.

1. UDP-N-acetylmuramate:L-alanine ligase (ADP-forming), EC 6.3.2.8
   UDP-MurNAc + ATP + L-Alanine → UDP-N-acetylmuramoyl-L-alanine + ADP + Phosphate + H+  (cytosol)
   Genes: ESZ88370.1

2. UDP-N-acetylmuramoyl-L-alanine:D-glutamate ligase(ADP-forming), EC 6.3.2.9
   ATP + D-Glutamate + UDP-N-acetylmuramoyl-L-alanine → ADP + Phosphate + H+ + UDP-N-acetylmuramoyl-L-alanyl-D-glutamate  (cytosol)
   Genes: ESZ88373.1

3. glutamate racemase, EC 5.1.1.3
   L-Glutamate ⇌ D-Glutamate  (cytosol)
   Genes: ESZ85667.1